KBase model GCF_000190535.1: Transport, Inner Membrane
Organism: Odoribacter splanchnicus DSM 20712
7 reactions and 17 genes.
The model file names no subsystems; reactions are grouped by the subsystem or pathway that their identifiers have in BiGG, VMH, KEGG or MetaCyc, so a group may be only a fragment of its pathway.

reaction | equation | compartment | EC | gene rule | PMID
Cob(1)alamin transport via ABC system | H2O [cytosol] + ATP [cytosol] + Cbl [extracellular space] => ADP [cytosol] + Phosphate [cytosol] + H+ [cytosol] + Cbl [cytosol] | several | 3.6.3.33 | ODOSP_RS12150 and ODOSP_RS18335 and ODOSP_RS18330 and ODOSP_RS18290 and ODOSP_RS12215 and ODOSP_RS10270 and ODOSP_RS12160 and ODOSP_RS10265 and ODOSP_RS13965 and ODOSP_RS12455 and ODOSP_RS18300 and ODOSP_RS12155 and ODOSP_RS10275 | -
Na+/glutamate symport | L-Glutamate [extracellular space] + Na+ [extracellular space] <=> L-Glutamate [cytosol] + Na+ [cytosol] | several | - | ODOSP_RS02835 | -
4-aminobutyrate/glutamate antiport | L-Glutamate [extracellular space] + GABA [cytosol] <=> L-Glutamate [cytosol] + GABA [extracellular space] | several | - | ODOSP_RS05150 | -
Glycine betaine transport via ABC system | H2O [cytosol] + ATP [cytosol] + BET [extracellular space] => ADP [cytosol] + Phosphate [cytosol] + H+ [cytosol] + BET [cytosol] | several | 3.A.1.12.- | ODOSP_RS14780 | -
nonpolar-amino-acid-transporting ATPase | H2O [cytosol] + ATP [cytosol] + L-Proline [extracellular space] => ADP [cytosol] + Phosphate [cytosol] + H+ [cytosol] + L-Proline [cytosol] | several | 3.6.3.22 | ODOSP_RS14780 | -
manganese transport in via proton symport | Mn2+ [extracellular space] + H+ [extracellular space] => Mn2+ [cytosol] + H+ [cytosol] | several | 2.A.55.-.- | ODOSP_RS12195 | -
D-glucose transport via PEP:Pyr PTS | D-Glucose [extracellular space] + Phosphoenolpyruvate [cytosol] => Pyruvate [cytosol] + D-glucose-6-phosphate [cytosol] | several | - | - | -

Genes: ODOSP_RS12150, ODOSP_RS18335, ODOSP_RS18330, ODOSP_RS18290, ODOSP_RS12215, ODOSP_RS10270, ODOSP_RS12160, ODOSP_RS10265, ODOSP_RS13965, ODOSP_RS12455, ODOSP_RS18300, ODOSP_RS12155, ODOSP_RS10275, ODOSP_RS02835, ODOSP_RS05150, ODOSP_RS14780, ODOSP_RS12195